Pathway: Cobalamin transport and metabolism - Bacillus cereus Q1
KEGG pathway bcq04980
Organism: Bacillus cereus Q1 (Prokaryotes > Bacteria > Bacilli > Bacillus)
Projected from a reference pathway through KEGG orthologs, so not all of it need apply to this organism.
Class: Organismal Systems > Digestive system

## Interactions and regulation (reference wiring, genes placed by orthology)
- yvqK activates Cob(II)alamin by binding.

## Genes
- yvqK (BCQ_1548): conserved hypothetical protein [K00798; EC 2.5.1.17]
- metH (BCQ_4038): 5-methyltetrahydrofolate--homocysteine methyltransferase [K00548; EC 2.1.1.13]
